Path2Models BMID000000141662: Tyrosine metabolism
Organism: Lactococcus lactis subsp. lactis (strain KF147)
6 reactions and 6 genes.
The model assigns no subsystems; reactions are grouped by the KEGG pathway of their KEGG reaction, so a group may be only a fragment of its pathway. Arrows are two-way because the pipeline did not curate directions.

reaction | equation | compartment | EC | gene rule | PMID
3,4-dihydroxyphenylethyleneglycol:NAD+ oxidoreductase | 3,4-dihydroxyphenylethyleneglycol + NAD(+) <-> H(+) + NADH(2-) + 3,4-dihydroxymandelaldehyde | intracellular | 1.1.1.1 | LLKF_1671 or LLKF_1981 or LLKF_2398 | -
R04777 | H(+) + CoA + p-Hydroxyphenylacetylglycine <-> glycine + 4-Hydroxyphenylacetyl-CoA | intracellular | 2.3.1.- | LLKF_1353 | -
L-tyrosine:2-oxoglutarate aminotransferase | 2-oxoglutarate + L-tyrosine zwitterion <-> 3-(4-hydroxyphenyl)pyruvate + L-glutamate | intracellular | 2.6.1.1, 2.6.1.5, 2.6.1.57, 2.6.1.9 | LLKF_1247 | -
L-Tyrosine:oxygen oxidoreductase (deaminating) | H(+) + H2O + dioxygen + L-tyrosine zwitterion <-> H(+) + NH4(+) + 3-(4-hydroxyphenyl)pyruvate + hydrogen peroxide | intracellular | 1.4.3.2 | LLKF_1247 | -
L-tyrosine:pyruvate aminotransferase | pyruvate + L-tyrosine zwitterion <-> 3-(4-hydroxyphenyl)pyruvate + L-alanine zwitterion | intracellular | 2.6.1.58 | LLKF_1247 | -
R03943 | H(+) + S-adenosyl-L-homocysteine + Hordenine <-> S-adenosyl-L-methionine + N-methyltyraminium | intracellular | 2.1.1.- | LLKF_2425 | -